Purine catabolism in Homo sapiens
Subsystem of Naive_SpecificModel_matlab (HelikarLab/COMO), a genome-scale metabolic model of Homo sapiens. It holds 16 reactions and 17 genes.

1. HMR 6607, EC 2.7.4.14
   Urate Radical + H2O ⇌ Hydroxide Ion + Urate  (cytoplasm)

2. Urate:Oxygen Oxidoreductase, EC 1.7.3.3
   H2O + Oxygen + Urate ⇌ 5-Hydroxyisourate + Hydrogen Peroxide  (cytoplasm)

3. RE3352C, EC 1.1.1.184
   5-Hydroxyisourate + H2O ⇌ Allantoin + CO2  (cytoplasm)

4. HMR_9797
   Adenine + H2O + H+ → Hypoxanthine + Ammonium  (cytoplasm)

5. 5'-nucleotidase (IMP), EC 3.1.3.5
   H2O + Inosine-5'-Monophosphate → Inosine + Orthophosphate  (cytoplasm)
   Genes: NT5C2 or NT5C1B or NT5C1A or NT5C3A or NT5E
   Note: Wide specificity for 5'-nucleotides Also see EC 3.1.3.31

6. Facilitated diffusion
   Adenosine [cytoplasm] + Inosine [extracellular] ⇌ Adenosine [extracellular] + Inosine [cytoplasm]

7. 5'-nucleotidase (AMP), lysosome, EC 3.1.3.5
   AMP + H2O → Adenosine + Orthophosphate  (lysosome)
   Genes: ACP2 or ACP3 or ACP6 or ACP5
   Note: Wide specificity for 5'-nucleotides Also see EC 3.1.3.31 IT

8. 5'-nucleotidase (GMP), lysosome, EC 3.1.3.5
   Guanosine-5'-Monophosphate + H2O → Guanosine + Orthophosphate  (lysosome)
   Genes: ACP2 or ACP3 or ACP6 or ACP5
   Note: Wide specificity for 5'-nucleotides Also see EC 3.1.3.31 IT

9. r0028, EC 3.6.1.5
   ADP + H2O → AMP + H+ + Orthophosphate  (cytoplasm)
   Genes: ENTPD1 or ENTPD3 or ENTPD8

10. Adenosine 5-monophosphate phosphohydrolase Purine metabolism EC:3.1.3.5
   AMP + H2O → Adenosine + Orthophosphate  (mitochondrion)
   Genes: NT5C2 or NT5C1A or NT5C3A or NT5C or NT5E or NT5C1B or NT5M or NT5C1B-RDH14

11. r0181, EC 3.6.1.5
   H2O + Iinosine-5'-Triphosphate ⇌ H+ + Inosine-5'-Diphosphate + Orthophosphate  (extracellular)
   Genes: ENTPD1 or ENTPD3 or ENTPD8

12. r0276, EC 1.7.1.7
   Inosine-5'-Monophosphate + NADP+ + Ammonium ⇌ Guanosine-5'-Monophosphate + 2 H+ + NADPH  (cytoplasm)
   Genes: GMPR2 or GMPR

13. Facilitated diffusion
   ATP [cytoplasm] + Orthophosphate [mitochondrion] → ATP [mitochondrion] + Orthophosphate [cytoplasm]

14. Postulated Transport Reaction
   ADP [lysosome] + ATP [cytoplasm] → ADP [cytoplasm] + ATP [lysosome]

15. Utilized transport
   ADP [cytoplasm] + ATP [peroxisome] ⇌ ADP [peroxisome] + ATP [cytoplasm]

16. RE2605C, EC 3.4.15.1
   Urate Radical + L-Ascorbate → Monodehydroascorbate + Urate  (cytoplasm)

Genes: NT5C2, NT5C1B, NT5C1A, NT5C3A, NT5E, ACP2, ACP3, ACP6, ACP5, ENTPD1, ENTPD3, ENTPD8, NT5C, NT5M, NT5C1B-RDH14, GMPR2, GMPR